Pathway: Biosynthesis of nucleotide sugars - Haematospirillum jordaniae
KEGG pathway hjo01250
Organism: Haematospirillum jordaniae (Prokaryotes > Bacteria > Alphaproteobacteria > Haematospirillum)
Derived from the reference map by orthology, which does not show that the pathway is active here.
Class: Pathway map

UDP-MurNAc biosynthesis, Fru-6P => UDP-MurNAc (module M00995, complete in this genome)
1. D-Fructose 6-phosphate => D-Glucosamine 6-phosphate. L-Glutamine + D-Fructose 6-phosphate <=> L-Glutamate + D-Glucosamine 6-phosphate (R00768, EC 2.6.1.16). Catalysed by glutamine---fructose-6-phosphate transaminase (isomerizing): AY555_06995.
2. D-Glucosamine 6-phosphate => alpha-D-Glucosamine 1-phosphate. alpha-D-Glucosamine 1-phosphate <=> D-Glucosamine 6-phosphate (R02060, EC 5.4.2.10). Catalysed by phosphoglucosamine mutase: AY555_07525.
3. alpha-D-Glucosamine 1-phosphate => N-Acetyl-alpha-D-glucosamine 1-phosphate. Acetyl-CoA + alpha-D-Glucosamine 1-phosphate <=> CoA + N-Acetyl-alpha-D-glucosamine 1-phosphate (R05332, EC 2.3.1.157). Catalysed by bifunctional UDP-N-acetylglucosamine pyrophosphorylase / glucosamine-1-phosphate N-acetyltransferase: glmU (AY555_06990).
4. N-Acetyl-alpha-D-glucosamine 1-phosphate => UDP-N-acetyl-alpha-D-glucosamine. UTP + N-Acetyl-alpha-D-glucosamine 1-phosphate <=> Diphosphate + UDP-N-acetyl-alpha-D-glucosamine (R00416, EC 2.7.7.23). Catalysed by bifunctional UDP-N-acetylglucosamine pyrophosphorylase / glucosamine-1-phosphate N-acetyltransferase: glmU.
5. UDP-N-acetyl-alpha-D-glucosamine => UDP-N-acetyl-3-(1-carboxyvinyl)-D-glucosamine. Phosphoenolpyruvate + UDP-N-acetyl-alpha-D-glucosamine <=> UDP-N-acetyl-3-(1-carboxyvinyl)-D-glucosamine + Orthophosphate (R00660, EC 2.5.1.7). Catalysed by UDP-N-acetylglucosamine 1-carboxyvinyltransferase: AY555_06605.
6. UDP-N-acetyl-3-(1-carboxyvinyl)-D-glucosamine => UDP-N-acetylmuramate. UDP-N-acetylmuramate + NAD+ <=> UDP-N-acetyl-3-(1-carboxyvinyl)-D-glucosamine + NADH + H+ (R03191, EC 1.3.1.98). Catalysed by UDP-N-acetylmuramate dehydrogenase: AY555_06095. Alternatively: UDP-N-acetylmuramate + NADP+ <=> UDP-N-acetyl-3-(1-carboxyvinyl)-D-glucosamine + NADPH + H+ (R03192, EC 1.3.1.98). Catalysed by UDP-N-acetylmuramate dehydrogenase: AY555_06095.

UDP-GalNAcA biosynthesis, UDP-GlcNAc => UDP-GalNAcA (module M01036, complete in this genome)
1. UDP-N-acetyl-alpha-D-glucosamine => UDP-N-acetyl-2-amino-2-deoxy-D-glucuronate. UDP-N-acetyl-alpha-D-glucosamine + 2 NAD+ + H2O <=> UDP-N-acetyl-2-amino-2-deoxy-D-glucuronate + 2 NADH + 2 H+ (R00421, EC 1.1.1.136). Catalysed by UDP-N-acetyl-D-glucosamine/UDP-N-acetyl-D-galactosamine dehydrogenase: AY555_02635, AY555_11010.
2. UDP-N-acetyl-2-amino-2-deoxy-D-glucuronate <=> UDP-N-acetyl-D-galactosaminuronic acid (R08706, EC 5.1.3.45). Catalysed by UDP-N-acetylglucosamine/UDP-N-acetyl-alpha-D-glucosaminouronate 4-epimerase: AY555_11005.
3. From the substrate of step 1: UDP-N-acetyl-alpha-D-glucosamine <=> UDP-N-acetyl-D-galactosamine (R00418, EC 5.1.3.7). Catalysed by UDP-N-acetylglucosamine/UDP-N-acetyl-alpha-D-glucosaminouronate 4-epimerase: AY555_11005.
4. UDP-N-acetyl-D-galactosamine => UDP-N-acetyl-D-galactosaminuronic acid. UDP-N-acetyl-D-galactosamine + 2 NAD+ + H2O <=> UDP-N-acetyl-D-galactosaminuronic acid + 2 NADH + 2 H+ (R06894, EC 1.1.1.-). Catalysed by UDP-N-acetyl-D-glucosamine/UDP-N-acetyl-D-galactosamine dehydrogenase: AY555_02635, AY555_11010.

UDP-Glc biosynthesis, Glc => UDP-Glc (module M00549, complete in this genome)
1. alpha-D-Glucose => alpha-D-Glucose 6-phosphate. ATP + alpha-D-Glucose <=> ADP + alpha-D-Glucose 6-phosphate (R01786, EC 2.7.1.2). Catalysed by glucokinase: AY555_09940.
2. alpha-D-Glucose 6-phosphate => D-Glucose 1-phosphate. D-Glucose 1-phosphate <=> alpha-D-Glucose 6-phosphate (R00959, EC 5.4.2.2). Catalysed by phosphoglucomutase: AY555_00680.
3. D-Glucose 1-phosphate => UDP-glucose. UTP + D-Glucose 1-phosphate <=> Diphosphate + UDP-glucose (R00289, EC 2.7.7.9). Catalysed by UTP--glucose-1-phosphate uridylyltransferase: AY555_00690.

GDP-Man biosynthesis, Fru-6P => GDP-Man (module M01000, complete in this genome)
1. D-Fructose 6-phosphate <=> D-Mannose 6-phosphate. D-Mannose 6-phosphate <=> D-Fructose 6-phosphate (R00772, EC 5.3.1.8). Catalysed by mannose-1-phosphate guanylyltransferase / mannose-6-phosphate isomerase: cpsB (AY555_02565).
2. D-Mannose 6-phosphate <=> D-Mannose 1-phosphate (R01818, EC 5.4.2.8). Catalysed by phosphomannomutase: AY555_02135.
3. D-Mannose 1-phosphate => GDP-mannose. GTP + D-Mannose 1-phosphate <=> Diphosphate + GDP-mannose (R00885, EC 2.7.7.13). Catalysed by mannose-1-phosphate guanylyltransferase / mannose-6-phosphate isomerase: cpsB.

UDP-GlcA/GalA biosynthesis, UDP-Glc => UDP-GlcA => UDP-GalA (module M00999, complete in this genome)
1. UDP-glucose => UDP-glucuronate. UDP-glucose + H2O + 2 NAD+ <=> UDP-glucuronate + 2 NADH + 2 H+ (R00286, EC 1.1.1.22). Catalysed by UDPglucose 6-dehydrogenase: AY555_00685, AY555_03340.
2. UDP-glucuronate <=> UDP-D-galacturonate (R01385, EC 5.1.3.6). Catalysed by UDP-glucuronate 4-epimerase: AY555_02640.

ADP-LDmanHep biosynthesis, sedoheptulose-7P => ADP-LDmanHep (module M00064, partly present)
1. Sedoheptulose 7-phosphate => D-glycero-beta-D-manno-Heptose 7-phosphate. Reaction R05645. No gene is listed for this step.
2. D-glycero-beta-D-manno-Heptose 7-phosphate => D-glycero-beta-D-manno-Heptose 1,7-bisphosphate. ATP + D-glycero-beta-D-manno-Heptose 7-phosphate <=> ADP + D-glycero-beta-D-manno-Heptose 1,7-bisphosphate (R05646, EC 2.7.1.167). Catalysed by D-beta-D-heptose 7-phosphate kinase / D-beta-D-heptose 1-phosphate adenosyltransferase: AY555_03285.
3. D-glycero-beta-D-manno-Heptose 1,7-bisphosphate => D-glycero-beta-D-manno-Heptose 1-phosphate. D-glycero-beta-D-manno-Heptose 1,7-bisphosphate + H2O <=> D-glycero-beta-D-manno-Heptose 1-phosphate + Orthophosphate (R05647, EC 3.1.3.82). Catalysed by D-glycero-D-manno-heptose 1,7-bisphosphate phosphatase: AY555_03395.
4. D-glycero-beta-D-manno-Heptose 1-phosphate => ADP-D-glycero-beta-D-manno-heptose. ATP + D-glycero-beta-D-manno-Heptose 1-phosphate <=> Diphosphate + ADP-D-glycero-beta-D-manno-heptose (R05644, EC 2.7.7.70). Catalysed by D-beta-D-heptose 7-phosphate kinase / D-beta-D-heptose 1-phosphate adenosyltransferase: AY555_03285.
5. ADP-D-glycero-beta-D-manno-heptose <=> ADP-L-glycero-beta-D-manno-heptose (R05176, EC 5.1.3.20). Catalysed by ADP-L-glycero-D-manno-heptose 6-epimerase: AY555_04860.

CMP-KDO biosynthesis, ribulose-5P => CMP-KDO (module M00063, partly present)
1. D-Ribulose 5-phosphate => D-Arabinose 5-phosphate. D-Arabinose 5-phosphate <=> D-Ribulose 5-phosphate (R01530, EC 5.3.1.13). Catalysed by arabinose-5-phosphate isomerase: AY555_03065.
2. D-Arabinose 5-phosphate => 3-Deoxy-D-manno-octulosonate 8-phosphate. 3-Deoxy-D-manno-octulosonate 8-phosphate + Orthophosphate <=> Phosphoenolpyruvate + D-Arabinose 5-phosphate + H2O (R03254, EC 2.5.1.55). Catalysed by 2-dehydro-3-deoxyphosphooctonate aldolase (KDO 8-P synthase): AY555_08865.
3. 3-Deoxy-D-manno-octulosonate 8-phosphate => 3-Deoxy-D-manno-octulosonate. Reaction R03350. No gene is listed for this step.
4. 3-Deoxy-D-manno-octulosonate => CMP-3-deoxy-D-manno-octulosonate. CTP + 3-Deoxy-D-manno-octulosonate <=> Diphosphate + CMP-3-deoxy-D-manno-octulosonate (R03351, EC 2.7.7.38). Catalysed by 3-deoxy-manno-octulosonate cytidylyltransferase (CMP-KDO synthetase): AY555_01365.

UDP-MurNAc biosynthesis, anhMurNAc => UDP-MurNAc (module M00996, partly present)
1. 1,6-Anhydro-N-acetyl-beta-muramate => N-Acetylmuramic acid 6-phosphate. ATP + 1,6-Anhydro-N-acetyl-beta-muramate + H2O <=> ADP + N-Acetylmuramic acid 6-phosphate (R12755, EC 2.7.1.170). Catalysed by anhydro-N-acetylmuramic acid kinase: AY555_06180.
2. N-Acetylmuramic acid 6-phosphate => N-Acetylmuramate. Reaction R11785. No gene is listed for this step.
3. N-Acetylmuramate => N-Acetylmuramic acid alpha-1-phosphate. N-Acetylmuramate + ATP <=> N-Acetylmuramic acid alpha-1-phosphate + ADP (R11024, EC 2.7.1.221). Catalysed by N-acetylmuramate 1-kinase: AY555_04150.
4. N-Acetylmuramic acid alpha-1-phosphate => UDP-N-acetylmuramate. N-Acetylmuramic acid alpha-1-phosphate + UTP <=> UDP-N-acetylmuramate + Diphosphate (R11025, EC 2.7.7.99). Catalysed by N-acetyl-alpha-D-muramate 1-phosphate uridylyltransferase: AY555_04145.

dTDP-L-Rha biosynthesis, Glc-1P => dTDP-L-Rha (module M00793, partly present)
1. D-Glucose 1-phosphate => dTDP-glucose. dTTP + D-Glucose 1-phosphate <=> Diphosphate + dTDP-glucose (R02328, EC 2.7.7.24). Catalysed by glucose-1-phosphate thymidylyltransferase: AY555_10360.
2. dTDP-glucose => dTDP-4-oxo-6-deoxy-D-glucose. dTDP-glucose <=> dTDP-4-oxo-6-deoxy-D-glucose + H2O (R06513, EC 4.2.1.46). Catalysed by dTDP-glucose 4,6-dehydratase: AY555_02550.
3. dTDP-4-oxo-6-deoxy-D-glucose => dTDP-4-dehydro-beta-L-rhamnose. Reaction R06514. No gene is listed for this step.
4. dTDP-4-dehydro-beta-L-rhamnose => dTDP-L-rhamnose. Reaction R02777. No gene is listed for this step.

UDP-QuiNAc biosynthesis, UDP-GlcNAc => UDP-QuiNAc (module M01009, partly present)
1. UDP-N-acetyl-alpha-D-glucosamine => UDP-2-acetamido-4-dehydro-2,6-dideoxyglucose. Reaction R10266. No gene is listed for this step.
2. UDP-2-acetamido-4-dehydro-2,6-dideoxyglucose => UDP-2-acetamido-2,6-dideoxy-alpha-D-glucose. UDP-2-acetamido-4-dehydro-2,6-dideoxyglucose + NADPH + H+ <=> UDP-2-acetamido-2,6-dideoxy-alpha-D-glucose + NADP+ (R12556, EC 1.1.1.426). Catalysed by UDP-N-acetyl-alpha-D-quinovosamine dehydrogenase: AY555_02130. Alternatively: UDP-2-acetamido-4-dehydro-2,6-dideoxyglucose + NADH + H+ <=> UDP-2-acetamido-2,6-dideoxy-alpha-D-glucose + NAD+ (R12760, EC 1.1.1.426). Catalysed by UDP-N-acetyl-alpha-D-quinovosamine dehydrogenase: AY555_02130.

Further reactions
- UDP-N-acetyl-alpha-D-glucosamine => UDP-2-acetamido-2,6-dideoxy-beta-L-arabino-hexos-4-ulose. UDP-N-acetyl-alpha-D-glucosamine <=> UDP-2-acetamido-2,6-dideoxy-beta-L-arabino-hexos-4-ulose + H2O (R09697, EC 4.2.1.115). Catalysed by UDP-N-acetylglucosamine 4,6-dehydratase: AY555_04990.
- D-glycero-alpha-D-manno-Heptose 1,7-bisphosphate => D-glycero-alpha-D-manno-Heptose 1-phosphate. D-glycero-alpha-D-manno-Heptose 1,7-bisphosphate + H2O <=> D-glycero-alpha-D-manno-Heptose 1-phosphate + Orthophosphate (R09771, EC 3.1.3.83). Catalysed by D-glycero-D-manno-heptose 1,7-bisphosphate phosphatase: AY555_03395.
- UDP-glucuronate => UDP-D-xylose. UDP-glucuronate <=> UDP-D-xylose + CO2 (R01384, EC 4.1.1.35). Catalysed by UDP-glucuronate decarboxylase: AY555_10390.
- UDP-N-acetyl-alpha-D-glucosamine <=> UDP-N-acetyl-D-mannosamine (R00420, EC 5.1.3.14). Catalysed by UDP-N-acetylglucosamine 2-epimerase (non-hydrolysing): AY555_11250.
- GDP-mannose <=> GDP-L-galactose (R00889, EC 5.1.3.18). Catalysed by GDP-D-mannose 3', 5'-epimerase: AY555_03345.
- GDP-mannose <=> GDP-L-gulose (R07672, EC 5.1.3.18). Catalysed by GDP-D-mannose 3', 5'-epimerase: AY555_03345.
- alpha-D-Glucose 6-phosphate <=> D-Fructose 6-phosphate (R13199, EC 5.3.1.9). Catalysed by glucose-6-phosphate isomerase: pgi (AY555_05360).
- N-Acetyl-D-glucosamine => N-Acetyl-alpha-D-glucosamine 1-phosphate. N-Acetyl-D-glucosamine + ATP <=> N-Acetyl-alpha-D-glucosamine 1-phosphate + ADP (R08968, EC 2.7.1.162, 2.7.1.-). Catalysed by N-acetylmuramate 1-kinase: AY555_04150.
- D-Fructose => D-Fructose 6-phosphate. ATP + D-Fructose <=> ADP + D-Fructose 6-phosphate (R00760, EC 2.7.1.4). Catalysed by fructokinase: AY555_06760.

Modules complete in this genome
- UDP-Glc biosynthesis, Glc => UDP-Glc (M00549)
- UDP-GlcNAc biosynthesis, prokaryotes, Fru-6P => UDP-GlcNAc (M00909)
- UDP-MurNAc biosynthesis, Fru-6P => UDP-MurNAc (M00995)
- UDP-GalNAcA biosynthesis, UDP-GlcNAc => UDP-GalNAcA (M01036)
- UDP-GlcA/GalA biosynthesis, UDP-Glc => UDP-GlcA => UDP-GalA (M00999)
- GDP-Man biosynthesis, Fru-6P => GDP-Man (M01000)
